One subsystem of EMBL GEMs Lactobacillus plantarum WCFS1, a genome-scale metabolic model of Lactobacillus plantarum WCFS1: 10 reactions and 11 genes.
The model file names no subsystems; reactions are grouped by the subsystem or pathway that their identifiers have in BiGG, VMH, KEGG or MetaCyc, so a group may be only a fragment of its pathway.

1. Phosphoribosylpyrophosphate synthetase, EC 2.7.6.1
   ATP + Alpha-D-Ribose 5-phosphate <-> AMP + H+ + 5-Phospho-alpha-D-ribose 1-diphosphate  (cytosol)
   Genes: YP_004888484.1

2. ATP phosphoribosyltransferase, EC 2.4.2.17
   ATP + 5-Phospho-alpha-D-ribose 1-diphosphate -> Diphosphate + 1-(5-Phosphoribosyl)-ATP  (cytosol)
   Genes: YP_004890229.1

3. Phosphoribosyl-ATP pyrophosphatase, EC 3.6.1.31
   H2O + 1-(5-Phosphoribosyl)-ATP -> H+ + Diphosphate + 1-(5-Phosphoribosyl)-AMP  (cytosol)
   Genes: YP_004890222.1 or YP_004890223.1

4. Phosphoribosyl-AMP cyclohydrolase, EC 3.5.4.19
   H2O + 1-(5-Phosphoribosyl)-AMP -> 1-(5-Phosphoribosyl)-5-[(5-phosphoribosylamino)methylideneamino]imidazole-4-carboxamide  (cytosol)
   Genes: YP_004890223.1

5. 1-(5-phosphoribosyl)-5-[(5-phosphoribosylamino)methylideneamino)imidazole-4-carboxamide isomerase, EC 5.3.1.16
   1-(5-Phosphoribosyl)-5-[(5-phosphoribosylamino)methylideneamino]imidazole-4-carboxamide <-> 5-[(5-phospho-1-deoxyribulos-1-ylamino)methylideneamino]-1-(5-phosphoribosyl)imidazole-4-carboxamide  (cytosol)
   Genes: YP_004890225.1

6. Imidazole-glycerol-3-phosphate synthase, EC 4.1.3.-
   L-Glutamine + 5-[(5-phospho-1-deoxyribulos-1-ylamino)methylideneamino]-1-(5-phosphoribosyl)imidazole-4-carboxamide -> 5-Amino-1-(5-Phospho-D-ribosyl)imidazole-4-carboxamide + D-erythro-1-(Imidazol-4-yl)glycerol 3-phosphate + L-Glutamate + H+  (cytosol)
   Genes: YP_004890224.1 or (YP_004890224.1 and YP_004890226.1)

7. Imidazoleglycerol-phosphate dehydratase, EC 4.2.1.19
   D-erythro-1-(Imidazol-4-yl)glycerol 3-phosphate -> H2O + 3-(Imidazol-4-yl)-2-oxopropyl phosphate  (cytosol)
   Genes: YP_004890227.1

8. Histidinol-phosphate transaminase, EC 2.6.1.9
   L-Glutamate + 3-(Imidazol-4-yl)-2-oxopropyl phosphate -> 2-Oxoglutarate + L-Histidinol phosphate  (cytosol)
   Genes: YP_004890221.1

9. Histidinol-phosphatase, EC 3.1.3.15
   H2O + L-Histidinol phosphate -> L-Histidinol + Phosphate  (cytosol)
   Genes: YP_004890231.1

10. Histidinol dehydrogenase, EC 1.1.1.23
   H2O + L-Histidinol + 2 NAD+ -> 3 H+ + L-Histidine + 2 NADH  (cytosol)
   Genes: YP_004890228.1

Subsystem: Histidine metabolism